Vitamin B6 metabolism in Ruthia magnifica subsp. Calyptogena magnifica
Subsystem of Path2Models BMID000000142044, a genome-scale metabolic model of Ruthia magnifica subsp. Calyptogena magnifica. It holds 10 reactions and 6 genes.
The model assigns no subsystems; reactions are grouped by the KEGG pathway of their KEGG reaction, so a group may be only a fragment of its pathway. Arrows are two-way because the pipeline did not curate directions.

reaction | equation | compartment | EC | gene rule | PMID
Pyridoxamine:oxygen oxidoreductase (deaminating) | H2O + dioxygen + pyridoxaminium(1+) <-> NH4(+) + hydrogen peroxide + pyridoxal | intracellular | 1.4.3.5 | Rmag_0434 | -
Pyridoxamine-5'-phosphate:oxygen oxidoreductase (deaminating) | H2O + pyridoxamine 5'-phosphate(1-) + dioxygen <-> NH4(+) + pyridoxal 5'-phosphate + hydrogen peroxide | intracellular | 1.4.3.5 | Rmag_0434 | -
Pyridoxine 5-phosphate:oxygen oxidoreductase | dioxygen + pyridoxine 5'-phosphate(2-) <-> pyridoxal 5'-phosphate + hydrogen peroxide | intracellular | 1.4.3.5 | Rmag_0434 | -
Pyridoxine:oxygen oxidoreductase (deaminating) | dioxygen + pyridoxine <-> hydrogen peroxide + pyridoxal | intracellular | 1.1.3.12, 1.4.3.5 | Rmag_0434 | -
Pyridoxine:NADP+ 4-oxidoreductase | H(+) + pyridoxal + NADPH <-> pyridoxine + NADP(+) | intracellular | 1.1.1.65 | Rmag_0434 | -
NAD-dependent threonine 4-phosphate dehydrogenase | 2 H(+) + NADH(2-) + (2S)-2-amino-3-oxo-4-(phosphonatooxy)butanoate <-> 4-(phosphonooxy)-L-threonine + NAD(+) | intracellular | 1.1.1.262 | Rmag_0546 | -
4-phospho-D-erythronate:NAD+ 2-oxidoreductase | H(+) + NADH(2-) + (R)-3-hydroxy-2-oxo-4-(phosphonatoooxy)butanoate <-> 4-O-phosphonato-D-erythronate(3-) + NAD(+) | intracellular | 1.1.1.290 | Rmag_0684 | -
O-Phospho-4-hydroxy-L-threonine phospho-lyase (adding water) | H2O + 4-(phosphonooxy)-L-threonine <-> 4-hydroxy-L-threonine + phosphate | intracellular | 4.2.3.1 | Rmag_0770 | -
O-Phospho-4-hydroxy-L-threonine:2-oxoglutarate aminotransferase | 2-oxoglutarate + 4-(phosphonooxy)-L-threonine <-> (R)-3-hydroxy-2-oxo-4-(phosphonatoooxy)butanoate + L-glutamate | intracellular | 2.6.1.52 | Rmag_0628 | -
pyridoxine 5'-phosphate synthase | H(+) + 2 H2O + pyridoxine 5'-phosphate(2-) + phosphate <-> 3-ammonio-2-oxopropyl phosphate(1-) + 1-deoxy-D-xylulose 5-phosphate(2-) | intracellular | 2.6.99.2 | Rmag_0611 | -

Genes: Rmag_0434, Rmag_0770, Rmag_0546, Rmag_0628, Rmag_0684, Rmag_0611